One subsystem of filtered-Reactions.tbl (DriesClose/Validation-PaRMMoSaHN), a genome-scale metabolic model of an organism or community that the file does not name: 24 reactions and 9 genes.

1. L-Glutamate:NAD+ oxidoreductase (deaminating), EC 1.4.1.2
   H2O + NAD + L-Glutamate <=> H+ + NH3 + NADH + 2-Oxoglutarate  (cytosol)
   Genes: KMAKEL_18005

2. (S)-malate hydro-lyase (fumarate-forming), EC 4.2.1.2
   L-Malate <=> H2O + Fumarate  (cytosol)
   Genes: KMAKEL_05965

3. fumarate reductase, EC 1.3.5.1
   Fumarate + Menaquinol 8 => Succinate + Menaquinone 8  (cytosol)
   Genes: KMAKEL_05355 or KMAKEL_05360 or KMAKEL_16890

4. fumarate reductase complex (i.e. FRD, involved in anaerobic respiration, repressed in aerobic respiration), EC 1.3.5.1
   Succinate + Ubiquinone-8 => Fumarate + Ubiquinol-8  (cytosol)
   Genes: KMAKEL_05355 or KMAKEL_05360 or KMAKEL_16890

5. fumarate reductase, EC 1.3.5.1
   Fumarate + 2-Demethylmenaquinol 8 => Succinate + 2-Demethylmenaquinone 8  (cytosol)
   Genes: KMAKEL_05355 or KMAKEL_05360 or KMAKEL_16890

6. Succinic dehydrogenase, EC 1.3.5.1
   Succinate + Ubiquinone-6 => Fumarate + Ubiquinol-6  (cytosol)
   Genes: KMAKEL_05355 or KMAKEL_05360 or KMAKEL_16890

7. succinate dehydrogenase (menaquinol 7:0 proton), EC 1.3.5.1
   Fumarate [cytosol] + mql7 [extracellular space] <=> Succinate [cytosol] + Menaquinone 7 [extracellular space]
   Genes: KMAKEL_05355 or KMAKEL_05360 or KMAKEL_16890

8. succinate dehydrogenase (methylmenaquinol 7: 0proton), EC 1.3.5.1
   Fumarate [cytosol] + methymenaquinol 7 [extracellular space] => Succinate [cytosol] + methylmenaquinone 7 [extracellular space]
   Genes: KMAKEL_05355 or KMAKEL_05360 or KMAKEL_16890

9. citrate hydroxymutase, EC 4.2.1.3, 4.2.1.4
   Citrate <=> Isocitrate  (cytosol)
   Genes: KMAKEL_08245 or KMAKEL_11535

10. Isocitrate:NADP+ oxidoreductase (decarboxylating), EC 1.1.1.42
   NADP + Isocitrate => CO2 + 2-Oxoglutarate + NADPH  (cytosol)
   Genes: KMAKEL_16150

11. Isocitrate:NADP+ oxidoreductase (decarboxylating), EC 1.1.1.42
   NADP + Isocitrate <=> H+ + NADPH + Oxalosuccinate  (cytosol)
   Genes: KMAKEL_16150

12. oxalosuccinate carboxy-lyase (2-oxoglutarate-forming), EC 1.1.1.42
   H+ + Oxalosuccinate => CO2 + 2-Oxoglutarate  (cytosol)
   Genes: KMAKEL_16150

13. Isocitrate:NADP+ oxidoreductase, EC 1.1.1.42
   NADP + D-threo-Isocitric acid <=> H+ + NADPH + Oxalosuccinate  (cytosol)
   Genes: KMAKEL_16150

14. Isocitrate:NADP+ oxidoreductase, EC 1.1.1.42
   NADP + D-erythro-Isocitric acid <=> H+ + NADPH + Oxalosuccinate  (cytosol)
   Genes: KMAKEL_16150

15. isocitrate hydro-lyase (cis-aconitate-forming), EC 4.2.1.3, 4.2.1.4
   Isocitrate <=> H2O + cis-Aconitate  (cytosol)
   Genes: KMAKEL_08245 or KMAKEL_11535

16. citrate hydro-lyase (cis-aconitate-forming), EC 4.2.1.3, 4.2.1.4
   Citrate <=> H2O + cis-Aconitate  (cytosol)
   Genes: KMAKEL_08245 or KMAKEL_11535

17. isocitrate hydro-lyase (cis-aconitate-forming), EC 4.2.1.3, 4.2.1.4
   D-threo-Isocitric acid <=> H2O + cis-Aconitate  (cytosol)
   Genes: KMAKEL_08245 or KMAKEL_11535

18. isocitrate hydro-lyase (cis-aconitate-forming), EC 4.2.1.3, 4.2.1.4
   D-erythro-Isocitric acid <=> H2O + cis-Aconitate  (cytosol)
   Genes: KMAKEL_08245 or KMAKEL_11535

19. Propanoyl-CoA:carbon-dioxide ligase (ADP-forming), EC 6.4.1.3
   ATP + H2CO3 + Propionyl-CoA => H+ + ADP + Phosphate + D-methylmalonyl-CoA  (cytosol)
   Genes: KMAKEL_21545

20. butanoyl-CoA:carbon-dioxide ligase (ADP-forming), EC 6.4.1.3
   4 H+ + ATP + H2CO3 + Butyryl-CoA => ADP + Phosphate + Ethylmalonyl-CoA  (cytosol)
   Genes: KMAKEL_21545

21. citrate hydroxymutase, EC 4.2.1.3, 4.2.1.4
   Citrate <=> D-threo-Isocitric acid  (cytosol)
   Genes: KMAKEL_08245 or KMAKEL_11535

22. Isocitrate:NADP+ oxidoreductase (decarboxylating), EC 1.1.1.42
   NADP + D-threo-Isocitric acid => CO2 + 2-Oxoglutarate + NADPH  (cytosol)
   Genes: KMAKEL_16150

23. citrate hydroxymutase, EC 4.2.1.3, 4.2.1.4
   Citrate <=> D-erythro-Isocitric acid  (cytosol)
   Genes: KMAKEL_08245 or KMAKEL_11535

24. Isocitrate:NADP+ oxidoreductase (decarboxylating), EC 1.1.1.42
   NADP + D-erythro-Isocitric acid => CO2 + 2-Oxoglutarate + NADPH  (cytosol)
   Genes: KMAKEL_16150

Genes: KMAKEL_18005, KMAKEL_16150, KMAKEL_05965, KMAKEL_08245, KMAKEL_11535, KMAKEL_21545, KMAKEL_05355, KMAKEL_05360, KMAKEL_16890

Subsystem: methylaspartate cycle